A KEGG organism pathway
Organism: Streptococcus mutans LJ23 (serotype k) (Prokaryotes > Bacteria > Bacilli > Streptococcus)
Projected from a reference pathway through KEGG orthologs, so not all of it need apply to this organism.

Reaction sequence 1
1) L-Glutamate => N-Acetyl-L-glutamate. Acetyl-CoA + L-Glutamate <=> CoA + N-Acetyl-L-glutamate (R00259, EC 2.3.1.1). Catalysed by glutamate N-acetyltransferase / amino-acid N-acetyltransferase: argJ (SMULJ23_1328).
2) N-Acetyl-L-glutamate => N-Acetyl-L-glutamate 5-phosphate. ATP + N-Acetyl-L-glutamate <=> ADP + N-Acetyl-L-glutamate 5-phosphate (R02649, EC 2.7.2.8). Catalysed by acetylglutamate kinase: argB (SMULJ23_1327).
3) N-Acetyl-L-glutamate 5-phosphate => N-Acetyl-L-glutamate 5-semialdehyde. N-Acetyl-L-glutamate 5-semialdehyde + Orthophosphate + NADP+ <=> N-Acetyl-L-glutamate 5-phosphate + NADPH + H+ (R03443, EC 1.2.1.38). Catalysed by N-acetyl-gamma-glutamyl-phosphate reductase: argC (SMULJ23_1329).
4) N-Acetyl-L-glutamate 5-semialdehyde => N-Acetylornithine. N-Acetylornithine + 2-Oxoglutarate <=> N-Acetyl-L-glutamate 5-semialdehyde + L-Glutamate (R02283, EC 2.6.1.11). Catalysed by acetylornithine/N-succinyldiaminopimelate aminotransferase: argD (SMULJ23_1326).
5) N-Acetylornithine <=> L-Ornithine. N-Acetylornithine + L-Glutamate <=> L-Ornithine + N-Acetyl-L-glutamate (R02282, EC 2.3.1.35). Catalysed by glutamate N-acetyltransferase / amino-acid N-acetyltransferase: argJ.

Reaction sequence 2
1) Carbamoyl phosphate + L-Ornithine => L-Citrulline. Carbamoyl phosphate + L-Ornithine <=> Orthophosphate + L-Citrulline (R01398, EC 2.1.3.3). Catalysed by ornithine carbamoyltransferase: arcB (SMULJ23_1839), argF (SMULJ23_1427).
2) L-Citrulline + L-Aspartate => N-(L-Arginino)succinate. ATP + L-Citrulline + L-Aspartate <=> AMP + Diphosphate + N-(L-Arginino)succinate (R01954, EC 6.3.4.5). Catalysed by argininosuccinate synthase: araG (SMULJ23_1637).
3) N-(L-Arginino)succinate => L-Arginine + Fumarate. N-(L-Arginino)succinate <=> Fumarate + L-Arginine (R01086, EC 4.3.2.1). Catalysed by argininosuccinate lyase: araH (SMULJ23_1636).

Reaction sequence 3 (genes listed for only part of it)
1) Ammonia => L-Glutamine. ATP + L-Glutamate + Ammonia <=> ADP + Orthophosphate + L-Glutamine (R00253, EC 6.3.1.2). Catalysed by glutamine synthetase: glnA (SMULJ23_1612).
2) L-Glutamine => Carbamoyl phosphate. 2 ATP + L-Glutamine + HCO3- + H2O <=> 2 ADP + Orthophosphate + L-Glutamate + Carbamoyl phosphate (R00575, EC 6.3.5.5). Catalysed by carbamoyl-phosphate synthase large subunit: carB (SMULJ23_1152); carbamoyl-phosphate synthase small subunit: pyrA (SMULJ23_1153).
3) Carbamoyl phosphate => L-Citrulline. Reaction R01398 (arcB, argF), as in step 1 of reaction sequence 2.
4) L-Citrulline => N-(L-Arginino)succinate. Reaction R01954 (araG), as in step 2 of reaction sequence 2.
5) N-(L-Arginino)succinate => L-Arginine. Reaction R01086 (araH), as in step 3 of reaction sequence 2.
6) L-Arginine => CO2 + Ammonia. Reaction R13308. No gene is listed for this step.

Further reactions
* Ammonia <=> Carbamoyl phosphate. ATP + Ammonia + HCO3- <=> ADP + Carbamoyl phosphate + H2O (R00150, EC 2.7.2.2). Catalysed by carbamate kinase: arcC (SMULJ23_1838), arcC (SMULJ23_1704).
* L-Glutamate <=> Ammonia. L-Glutamate + NADP+ + H2O <=> 2-Oxoglutarate + Ammonia + NADPH + H+ (R00248, EC 1.4.1.4). Catalysed by glutamate dehydrogenase (NADP+): gdh (SMULJ23_1109).
* L-Arginine <=> L-Citrulline. L-Arginine + H2O <=> L-Citrulline + Ammonia (R00552, EC 3.5.3.6). Catalysed by arginine deiminase: arcA (SMULJ23_1840).
* L-Glutamine => Ammonia. L-Glutamine + H2O <=> L-Glutamate + Ammonia (R00256, EC 6.3.5.5). Catalysed by carbamoyl-phosphate synthase large subunit: carB; carbamoyl-phosphate synthase small subunit: pyrA.
* 2-Oxoglutarate => L-Glutamate. L-Alanine + 2-Oxoglutarate <=> Pyruvate + L-Glutamate (R00258, EC 2.6.1.2). Catalysed by alanine-synthesizing transaminase: yfbQ (SMULJ23_0331).

Compounds on the reference map, across all species
CO2; Ammonia; L-Glutamate; 2-Oxoglutarate; L-Aspartate; L-Arginine; L-Glutamine; L-Ornithine; Urea; Fumarate; Carbamoyl phosphate; L-Citrulline; N-Acetylornithine; N-Acetyl-L-glutamate; Urea-1-carboxylate; N-Acetyl-L-glutamate 5-semialdehyde; N-(L-Arginino)succinate; N-Acetyl-L-glutamate 5-phosphate; N-Acetyl-L-citrulline; LysW-L-glutamate; LysW-L-glutamyl 5-phosphate; LysW-L-glutamate 5-semialdehyde; LysW-L-ornithine

The pathway described above: Arginine biosynthesis - Streptococcus mutans LJ23 (serotype k)
KEGG pathway smj00220
Class: Metabolism > Amino acid metabolism

Modules complete in this genome
* Ornithine biosynthesis, glutamate => ornithine (M00028)
* Arginine biosynthesis, ornithine => arginine (M00844)

Related pathways
* Citrate cycle (TCA cycle); Pyrimidine metabolism; Alanine, aspartate and glutamate metabolism; Arginine and proline metabolism; D-Amino acid metabolism; Nitrogen metabolism
